One subsystem of AGORA2 Salmonella enterica subsp enterica serovar Enteritidis str 607308 9, a genome-scale metabolic model of Salmonella enterica subsp enterica serovar Enteritidis str 607308 9, version 2.01: 8 reactions and 12 genes.

reaction | equation | compartment | EC | gene rule | PMID
(5-Glutamyl)-peptide:amino-acid 5-glutamyltransferase | L-3-Cyanoalanine + L-glutamate + H+ ⇌ gamma-Glutamyl-beta-cyanoalanine + H2O | cytosol | 2.3.2.2 | SEEE3089_RS28775 | -
(5-Glutamyl)-peptide:amino-acid 5-glutamyltransferase | L-3-Cyanoalanine + L-glutamate + 2 H+ → gamma-Glutamyl-3-aminopropiononitrile + CO2 + H2O | cytosol | 2.3.2.2 | SEEE3089_RS28775 | -
Alanyl Aminopeptidase (Cys-Gly) | L-cysteinylglycine + H2O → L-cysteine + Glycine | cytosol | 3.4.11.1, 3.4.11.2, 3.4.11.23, 3.4.13.-, 3.4.13.18 | SEEE3089_RS26590 or SEEE3089_RS30950 or SEEE3089_RS25535 or SEEE3089_RS45975 or SEEE3089_RS40565 or SEEE3089_RS28100 or (SEEE3089_RS40565 or SEEE3089_RS43045) | -
Gamma-Glutamylcysteine Synthetase | ATP + L-cysteine + L-glutamate → ADP + gamma-L-Glutamyl-L-cysteine + H+ + phosphate | cytosol | 6.3.2.2 | SEEE3089_RS43265 | -
Glutathione Synthetase | ATP + gamma-L-Glutamyl-L-cysteine + Glycine → ADP + Reduced glutathione + H+ + phosphate | cytosol | 6.3.2.3 | SEEE3089_RS35885 | -
Glutathione Peroxidase | 2 Reduced glutathione + Hydrogen peroxide → Oxidized glutathione + 2 H2O | cytosol | 1.11.1.9 | SEEE3089_RS33450 | -
glutathione disulfide reductase | 2 Reduced glutathione + NADP+ ⇌ Oxidized glutathione + H+ + NADPH | cytosol | 1.8.1.7 | SEEE3089_RS29000 | -
Gamma-glutamyltransferase | L-cysteinylglycine + L-glutamate → Reduced glutathione + H2O | cytosol | 2.3.2.2 | SEEE3089_RS28775 | -

Subsystem: Glutathione metabolism